reductive acetyl coenzyme A pathway I (homoacetogenic bacteria) in an organism or community that the file does not name
Subsystem of Generated by homology with MetaCyc database (JunGeng/Microbiota-D3), a genome-scale metabolic model of an organism or community that the file does not name. It holds 5 reactions and 4 genes.

- ATP + formate + H4PteGlun <=> ADP + FORMYL-THF-GLU-N + phosphate in the system. formate--tetrahydrofolate ligase;formate:tetrahydrofolate ligase;formyltetrahydrofolate synthetase;formate:tetrahydropteroylpolyglutamate ligase;formate-tetrahydrofolate ligase (EC 6.3.4.3), encoded by WP_012742797.1.
- 5-10-METHENYL-THF-GLU-N + H2O <=> FORMYL-THF-GLU-N + H+ in the system. methenyl tetrahydrofolate cyclohydrolase;methenyltetrahydrofolate cyclohydrolase;5,10-methenyltetrahydrofolate 5-hydrolase (decyclizing);5,10-methenyl-tetrahydropteroyl-[gamma-Glu] 5-hydrolase (decyclizing) (EC 3.5.4.9), encoded by WP_012742796.1.
- formate + NADP+ <=> CO2 + NADPH in the system. NADP-dependent formate dehydrogenase (EC 1.17.1.10), encoded by WP_012742671.1.
- (-)CH2H4folate + NADH + H+ => 5-METHYL-THF-GLU-N + NAD+ in the system. 5,10-methylenetetrahydrofolate reductase;methylene tetrahydrofolate reductase (EC 1.5.1.20), encoded by WP_012743035.1.
- (-)CH2H4folate + NADP+ <=> 5-10-METHENYL-THF-GLU-N + NADPH in the system. NADP-dependent methylene tetrahydrofolate dehydrogenase;NADP+-dependent methylenetetrahydrofolate dehydrogenase;NADP-dependent methylenetetrahydrofolate dehydrogenase;5,10-methylenetetrahydrofolate:NADP+ oxidoreductase (EC 1.5.1.5), encoded by WP_012742796.1.

Genes: WP_012742797.1, WP_012742671.1, WP_012743035.1, WP_012742796.1